MetaCyc:UTP and CTP de novo biosynthesis in an organism or community that the file does not name
Subsystem of Model Exported from COBRA Toolbox (emilpaulitz/PCM), a genome-scale metabolic model of an organism or community that the file does not name. It holds 3 reactions and 2 genes.

reaction | equation | compartment | EC | gene rule | PMID
R00156: ATP:UDP phosphotransferase | Adenosine 5-triphosphate + Uridine diphosphate → Adenosine 5-diphosphate + Uridine triphosphate | chloroplast | 2.7.4.6 | ATShahdara_5G61810 | -
R00158_REV: ATP:UMP phosphotransferase (reversible) | Adenosine 5-diphosphate + Uridine diphosphate → Adenosine 5-triphosphate + Uridine 5-phosphate | chloroplast | - | ATShahdara_3G27900 | -
R00158: ATP:UMP phosphotransferase | Adenosine 5-triphosphate + Uridine 5-phosphate → Adenosine 5-diphosphate + Uridine diphosphate | chloroplast | - | ATShahdara_3G27900 | -

Genes: ATShahdara_5G61810, ATShahdara_3G27900